One subsystem of SRR9222366.asm1 (Gibbons-Lab/2021_microbiome_course_data), a genome-scale metabolic model of an organism or community that the file does not name: 6 reactions and 7 genes.
The model file names no subsystems; reactions are grouped by the subsystem or pathway that their identifiers have in BiGG, VMH, KEGG or MetaCyc, so a group may be only a fragment of its pathway.

1. Se-Adenosylselenohomocysteine hydrolase, EC 3.3.1.1
   H2O + Se-Adenosylselenohomocysteine → Adenosine + Selenohomocysteine  (cytosol)
   Genes: k79_2766_3

2. Se-Adenosylselenohomocysteine hydrolase, EC 3.3.1.1
   H2O + Se-Adenosylselenohomocysteine ⇌ Adenosine + Selenohomocysteine  (cytosol)
   Genes: k79_2766_3

3. Selenate adenylyltransferase, EC 2.7.7.4
   ATP + H+ + Selenate → Adenylylselenate + Diphosphate  (cytosol)
   Genes: k79_337_2 or (k79_337_3 and k79_337_4)

4. Adenylyl-selenate kinase, EC 2.7.1.25
   Adenylylselenate + ATP → 3'-Phosphoadenylylselenate + ADP + H+  (cytosol)
   Genes: k79_337_2 or (k79_337_3 and k79_337_4)

5. O3-Acetyl-L-serine acetate-lyase (adding hydrogen sulfide), cytosol, EC 2.5.1.47
   O-Acetyl-L-serine + Selenide → Acetate + Selenocysteine  (cytosol)
   Genes: k79_6139_31

6. Selenocysteine lyase (nadph)
   Nicotinamide adenine dinucleotide phosphate - reduced + Selenocysteine → L-Alanine + Nicotinamide adenine dinucleotide phosphate + Selenide  (cytosol)
   Genes: k79_4209_7 or k79_690_1

Subsystem: Selenoamino acid metabolism